CP045416 (sDiegoMart/coralme): Transport, Outer Membrane
Organism: an organism or community that the file does not name
27 reactions and 11 genes.
The model file names no subsystems; reactions are grouped by the subsystem or pathway that their identifiers have in BiGG, VMH, KEGG or MetaCyc, so a group may be only a fragment of its pathway.

1. Protocatechuate outher membrane transport
   3,4-Dihydroxybenzoate [extracellular space] <=> 3,4-Dihydroxybenzoate [periplasm]
   Genes: G_PA14_03590
   MetaNetX MNXR94985

2. 3-methylbutanoic acid transport via diffusion (extracellular to periplasm)
   3-Methylbutanoic acid [extracellular space] <=> 3-Methylbutanoic acid [periplasm]
   MetaNetX MNXR94918

3. 3OXOADPt LPAREN ex RPAREN
   3-Oxoadipate [extracellular space] <=> 3-Oxoadipate [periplasm]

4. Benzoate transport via diffusion (extracellular to periplasm)
   Benzoate [extracellular space] <=> Benzoate [periplasm]
   Rhea 32814, 32813; MetaNetX MNXR96370

5. CHOLS LPAREN ex RPAREN
   Choline sulfate [extracellular space] <=> Choline sulfate [periplasm]

6. Chloramphenicol transport via TolC system
   H+ [periplasm] + Chloramphenicol [periplasm] => H+ [cytosol] + Chloramphenicol [extracellular space]
   Genes: (G_PA14_05530 and G_PA14_05540 and G_PA14_05550) or (G_PA14_57880 and G_PA14_57870 and G_PA14_57850)
   MetaNetX MNXR96809

7. 4-hydroxyphenylacetate transport via diffusion (extracellular to periplasm)
   4-Hydroxyphenylacetate [extracellular space] <=> 4-Hydroxyphenylacetate [periplasm]
   MetaNetX MNXR95054

8. Maltohexaose transport via diffusion (extracellular to periplasm) irreversible
   Maltohexaose [extracellular space] => Maltohexaose [periplasm]
   MetaNetX MNXR101354

9. Protoheme transport irreversible out via diffusion (periplasm to extracellular)
   Protoheme [periplasm] => Protoheme [extracellular space]
   MetaNetX MNXR102625

10. Toluene  outer membrane porin transport
   Toluene [extracellular space] <=> Toluene [periplasm]
   MetaNetX MNXR104917

11. Tetracycline transport via TolC system
   H+ [periplasm] + Tetracycline [periplasm] => H+ [cytosol] + Tetracycline [extracellular space]
   Genes: (G_PA14_05530 and G_PA14_05540 and G_PA14_05550) or (G_PA14_57880 and G_PA14_57870 and G_PA14_57850)
   MetaNetX MNXR104977

12. R 3 Hydroxy acid transport diffusion C40  extracellular to periplasm
   (R)-3-Hydroxybutanoate [periplasm] <=> (R)-3-Hydroxybutanoate [extracellular space]

13. Cobinamide transport via ton system (extermal)
   H+ [periplasm] + Cobinamide [extracellular space] => H+ [cytosol] + Cobinamide [periplasm]
   Genes: G_PA14_47800
   MetaNetX MNXR96468

14. Minocycline transport via TolC system
   H+ [periplasm] + Minocycline [periplasm] => H+ [cytosol] + Minocycline [extracellular space]
   Genes: (G_PA14_05530 and G_PA14_05550 and G_PA14_05540) or (G_PA14_05530 and G_PA14_65750 and G_PA14_05540)
   MetaNetX MNXR101583

15. Doxorubicin transport via TolC system
   H+ [periplasm] + Doxorubicin [periplasm] => H+ [cytosol] + Doxorubicin [extracellular space]
   Genes: (G_PA14_05530 and G_PA14_05550 and G_PA14_05540) or (G_PA14_05530 and G_PA14_65750 and G_PA14_05540)
   MetaNetX MNXR97761

16. Fusidic acid transport via TolC system
   H+ [periplasm] + Fusidic acid [periplasm] => H+ [cytosol] + Fusidic acid [extracellular space]
   Genes: (G_PA14_05530 and G_PA14_65750 and G_PA14_05540) or (G_PA14_05530 and G_PA14_65750)
   MetaNetX MNXR99718

17. Diphosphate transporter  periplasm
   Diphosphate [extracellular space] <=> Diphosphate [periplasm]
   Genes: G_PA14_21620

18. Ketogluconate transport via diffusion  extracellular to periplasm
   2-Dehydro-D-gluconate [extracellular space] <=> 2-Dehydro-D-gluconate [periplasm]
   MetaNetX MNXR94791

19. Deoxyuridine transport via diffusion (extracellular to periplasm)
   Deoxyuridine [extracellular space] <=> Deoxyuridine [periplasm]
   MetaNetX MNXR97819

20. Deoxycytidine transport via diffusion (extracellular to periplasm)
   Deoxycytidine [extracellular space] <=> Deoxycytidine [periplasm]
   MetaNetX MNXR97208

21. Butanediol transporter  external
   R R 2 3 Butanediol [extracellular space] <=> R R 2 3 Butanediol [periplasm]

22. Oxalate:Formate antiporter (extracellular to periplasm)
   Oxalate [periplasm] => Oxalate [extracellular space]
   MetaNetX MNXR102238

23. Nitrogen transport
   Nitrogen [extracellular space] <=> Nitrogen [periplasm]

24. Rifampin transport via TolC system
   H+ [periplasm] + Rifampin [periplasm] => H+ [cytosol] + Rifampin [extracellular space]
   Genes: (G_PA14_05530 and G_PA14_65750 and G_PA14_05540) or (G_PA14_05530 and G_PA14_65750)
   MetaNetX MNXR104015

25. Rifampin transport via diffusion (extracellular to periplasm)
   Rifampin [extracellular space] <=> Rifampin [periplasm]
   Genes: G_PA_s0001
   Rhea 35233, 35234; MetaNetX MNXR104014

26. Novobiocin transport via TolC system
   H+ [periplasm] + Novobiocin [periplasm] => H+ [cytosol] + Novobiocin [extracellular space]
   Genes: G_PA14_05530 and G_PA14_05550 and G_PA14_05540
   MetaNetX MNXR102009

27. Novobiocin transport via diffusion (extracellular to periplasm)
   Novobiocin [extracellular space] <=> Novobiocin [periplasm]
   Genes: G_PA_s0001
   Rhea 35178, 35175; MetaNetX MNXR102008

Genes: G_PA14_03590, G_PA14_05530, G_PA14_05540, G_PA14_05550, G_PA14_57880, G_PA14_57870, G_PA14_57850, G_PA14_47800, G_PA14_65750, G_PA_s0001, G_PA14_21620